A KEGG organism pathway
Organism: Alteromonas stellipolaris LMG 21856 (Prokaryotes > Bacteria > other Gammaproteobacteria > Alteromonas)
Derived from the reference map by orthology, which does not show that the pathway is active here.

Reaction sequence 1
(1) Sulfate => Adenylyl sulfate. ATP + Sulfate <=> Diphosphate + Adenylyl sulfate (R00529, EC 2.7.7.4). Catalysed by sulfate adenylyltransferase subunit 1: AOR13_2290; sulfate adenylyltransferase subunit 2: AOR13_2287.
(2) Adenylyl sulfate => 3'-Phosphoadenylyl sulfate. ATP + Adenylyl sulfate <=> ADP + 3'-Phosphoadenylyl sulfate (R00509, EC 2.7.1.25). Catalysed by adenylylsulfate kinase: AOR13_2288.
(3) 3'-Phosphoadenylyl sulfate => Sulfite. Thioredoxin + 3'-Phosphoadenylyl sulfate <=> Thioredoxin disulfide + Sulfite + Adenosine 3',5'-bisphosphate (R02021, EC 1.8.4.8). Catalysed by phosphoadenosine phosphosulfate reductase: AOR13_120.
(4) Sulfite => Hydrogen sulfide. Hydrogen sulfide + 3 NADP+ + 3 H2O <=> Sulfite + 3 NADPH + 3 H+ (R00858, EC 1.8.1.2). Catalysed by sulfite reductase (NADPH) flavoprotein alpha-component: AOR13_118, AOR13_3917; sulfite reductase (NADPH) hemoprotein beta-component: AOR13_119.

Further reactions
Hydrogen sulfide => L-Cysteine. O-Acetyl-L-serine + Hydrogen sulfide <=> L-Cysteine + Acetate (R00897, EC 2.5.1.47). Catalysed by cysteine synthase: AOR13_1674, AOR13_3995.

The pathway described above: Sulfur cycle - Alteromonas stellipolaris LMG 21856
KEGG pathway asp01320
Class: Pathway map

Modules complete in this genome
Cysteine biosynthesis, serine => cysteine (M00021)
Assimilatory sulfate reduction, sulfate => H2S (M00176)
